AGORA2 Escherichia coli KTE137: genome-scale metabolic model of Escherichia coli KTE137 (version 2.01)
AGORA2 reconstructs the metabolism of human-associated microbes: drafts from KBase/ModelSEED refined with the DEMETER pipeline (Heinken et al. 2023, PMID 36658342).

The model has 3560 reactions, 3092 metabolites and 1431 genes. Metabolites by compartment: cytosol 1990, extracellular space 551, periplasm 551.

Subsystems (reactions, genes):
- Transport, periplasmatic: 1137, 0
- Exchange/demand reaction: 571, 115
- Glycerophospholipid metabolism: 204, 75
- Drug metabolism: 182, 4
- Fatty acid synthesis: 133, 15
- Nucleotide interconversion: 86, 77
- Arginine and proline metabolism: 45, 72
- Reactions with no subsystem: 41, 20
- Cell wall biosynthesis: 39, 38
- Glycolysis/gluconeogenesis: 38, 69
- Pyruvate metabolism: 34, 80
- Xenobiotics metabolism: 34, 41
- Valine, leucine, and isoleucine metabolism: 31, 39
- Pentose phosphate pathway: 31, 50
- Lipopolysaccharide biosynthesis: 31, 35
- Pentose and glucuronate interconversions: 30, 60
- Methionine and cysteine metabolism: 30, 44
- Folate metabolism: 29, 32
- Fructose and mannose metabolism: 29, 62
- Ubiquinone and other terpenoid-quinone biosynthesis: 28, 17
- Citric acid cycle: 26, 47
- Starch and sucrose metabolism: 26, 28
- Glycine, serine, alanine, and threonine metabolism: 23, 42
- Pyrimidine synthesis: 23, 22
- Fatty acid oxidation: 22, 25
- Flavonoid, isoflavonoid, and polyphenol metabolism: 22, 20
- Lysine metabolism: 21, 24
- Glyoxylate and dicarboxylate metabolism: 20, 40
- Vitamin B12 metabolism: 20, 13
- NAD metabolism: 20, 31
- Terpenoid backbone biosynthesis: 20, 17
- Phenylalanine metabolism: 20, 25
- Biotin metabolism: 19, 12
- Tryptophan metabolism: 18, 29
- Aminosugar metabolism: 18, 34
- Peptide metabolism: 18, 10
- Purine catabolism: 17, 29
- Pyrimidine catabolism: 16, 22
- Propanoate metabolism: 16, 31
- Miscellaneous: 16, 28
- Vitamin B2 metabolism: 16, 23
- Histidine metabolism: 16, 18
- Vitamin B6 metabolism: 15, 22
- Sulfur metabolism: 15, 23
- Thiamine metabolism: 15, 23
- Galactose metabolism: 15, 23
- CoA synthesis: 13, 11
- Purine synthesis: 13, 14
- Sphingolipid metabolism: 13, 8
- Glutathione metabolism: 12, 24
- Glutamate metabolism: 12, 18
- Alanine and aspartate metabolism: 12, 17
- Butanoate metabolism: 11, 13
- Inositol phosphate metabolism: 11, 10
- Tyrosine metabolism: 9, 20
- Heme synthesis: 9, 11
- Ascorbate and aldarate metabolism: 8, 12
- Beta-alanine metabolism: 8, 18
- Urea cycle: 8, 18
- N-glycan degradation: 7, 8
- Bile acid metabolism: 6, 2
- Nucleotide sugar metabolism: 6, 17
- Others: 6, 8
- Methane metabolism: 5, 6
- Plant polysaccharide degradation: 5, 4
- Cholesterol metabolism: 5, 5
- O-glycan degradation: 5, 3
- Unassigned: 5, 8
- Aminobenzoate degradation: 4, 6
- Nucleotide salvage pathway: 4, 6
- Phenylpropanoid biosynthesis: 4, 2
- Squalene and cholesterol synthesis: 4, 7
- Primary amine metabolism: 4, 6
- Geraniol degradation: 4, 11
- Nitrogen metabolism: 4, 4
- Vitamin A metabolism: 4, 14
- Zeatin biosynthesis: 3, 3
- Fluorobenzoate degradation: 3, 1
- Benzoate degradation: 3, 2
- Steroid metabolism: 3, 5
- Tetrahydrobiopterin metabolism: 3, 2
- Fatty acid biosynthesis: 3, 2
- Taurine and hypotaurine metabolism: 3, 7
- ROS detoxification: 3, 8
- Toluene degradation: 2, 3
- Atrazine degradation: 2, 2
- Oxidative phosphorylation: 2, 3
- Biosynthesis of siderophore group nonribosomal peptides: 2, 5
- Diterpenoid biosynthesis: 2, 1
- tRNA Charging: 2, 3
- Bile acid synthesis: 2, 12
- Histone phosphorylation: 2, 5
- Limonene and pinene degradation: 2, 3
- Naphthalene degradation: 2, 5
- CoA catabolism: 2, 3
- Isoquinoline alkaloid biosynthesis: 2, 2
- Selenoamino acid metabolism: 2, 6
- Carbon fixation pathways in prokaryotes: 1, 5
- Glycine, serine and threonine metabolism: 1, 1
- Ether lipid metabolism: 1, 1
- Transport, extracellular: 1, 0
- C5-branched dibasic acid metabolism: 1, 2
- Nicotine degradation: 1, 1
- Heparan sulfate degradation: 1, 1
- Glycosphingolipid metabolism: 1, 2
- Arachidonic acid metabolism: 1, 2
- D-Arginine and D-ornithine metabolism: 1, 2
- Cyanoamino acid metabolism: 1, 2
- Lipoate metabolism: 1, 2
- Carbon fixation in photosynthetic organisms: 1, 1